AGORA2 Providencia alcalifaciens RIMD 1656011: Pyruvate metabolism
Organism: Providencia alcalifaciens RIMD 1656011
23 reactions and 32 genes.
Reactions are grouped by the subsystem they have in other AGORA2 strains.

reaction | equation | compartment | EC | gene rule | PMID
aldehyde dehydrogenase (aminoacetaldehyde, nad[c]) | Aminoacetaldehyde + H2O + NAD+ <-> Glycine + 2 H+ + NADH | cytoplasm | 1.2.1.3 | HMPREF1565_RS15225 | -
alcohol dehydrogenase (glycerol) | D-Glyceraldehyde + H+ + NADH <-> Glycerol + NAD+ | cytoplasm | 1.1.1.1 | HMPREF1565_RS14060 | -
Alcohol Dehydrogenase (D-Lactaldehyde) | (R)-lactaldehyde + NAD+ -> H+ + methylglyoxal + NADH | cytoplasm | - | HMPREF1565_RS15210 or HMPREF1565_RS15210 | -
Aldose Reductase (Methylglyoxal) | H+ + methylglyoxal + NADPH -> hydroxyacetone + NADP+ | cytoplasm | 1.1.1.- | HMPREF1565_RS14575 | -
Lactoylglutathione Lyase | Reduced glutathione + methylglyoxal -> (R)-S-lactoylglutathionate(1-) | cytoplasm | 4.4.1.5 | HMPREF1565_RS03660 | -
Hydroxyacylglutathione Hydrolase | H2O + (R)-S-lactoylglutathionate(1-) -> Reduced glutathione + H+ + D-lactate | cytoplasm | 3.1.2.6 | HMPREF1565_RS08505 | -
D-Lactate Dehydrogenase | D-lactate + NAD+ <-> H+ + NADH + Pyruvate | cytoplasm | 1.1.1.28 | HMPREF1565_RS12845 or HMPREF1565_RS14880 | -
2-aceto-2-hydroxybutanoate synthase | 2-Oxobutanoate + H+ + Pyruvate -> (S)-2-Aceto-2-hydroxybutanoate + CO2 | cytoplasm | 2.2.1.6 | HMPREF1565_RS18575 or HMPREF1565_RS10810 or HMPREF1565_RS00190 or HMPREF1565_RS00185 or HMPREF1565_RS10805 or HMPREF1565_RS18570 | -
pyruvate dehydrogenase | CoA + NAD+ + Pyruvate -> Acetyl-CoA + CO2 + NADH | cytoplasm | 1.2.1, 1.2.1.51, 1.2.4.1 | HMPREF1565_RS10640 or HMPREF1565_RS10650 or HMPREF1565_RS10640 or HMPREF1565_RS10645 | -
acetaldehyde dehydrogenase (acetylating) | Acetaldehyde + CoA + NAD+ <-> Acetyl-CoA + H+ + NADH | cytoplasm | 1.2.1.10 | HMPREF1565_RS17320 or HMPREF1565_RS14060 or HMPREF1565_RS14060 | -
Acetyl-CoA:carbon-dioxide ligase (ADP-forming) | Acetyl-CoA + Carboxybiotin-carboxyl-carrier protein -> Holocarboxylase (biotin covalent bound to Lys residue of apoC) + Malonyl-CoA | cytoplasm | 6.4.1.2 | (HMPREF1565_RS15740 or HMPREF1565_RS14710) and HMPREF1565_RS12230 | -
phosphotransacetylase | Acetyl-CoA + phosphate <-> Acetyl phosphate + CoA | cytoplasm | 2.3.1.8 | HMPREF1565_RS12275 | -
acetate kinase | Acetate + ATP <-> Acetyl phosphate + ADP | cytoplasm | 2.7.2.1 | HMPREF1565_RS12280 | -
acylphosphatase (2) | Acetyl phosphate + H2O -> Acetate + H+ + phosphate | cytoplasm | 3.6.1.7 | HMPREF1565_RS07465 | -
pyruvate formate lyase | CoA + Pyruvate -> Acetyl-CoA + Formate | cytoplasm | 2.3.1.54 | HMPREF1565_RS07145 | -
pyruvate oxidase | H2O + Pyruvate + Ubiquinone-8 -> Acetate + CO2 + Ubiquinol-8 | cytoplasm | 1.2.2.2 | HMPREF1565_RS01350 | -
pyruvate decarboxylase | H+ + Pyruvate -> Acetaldehyde + CO2 | cytoplasm | 4.1.1.1 | HMPREF1565_RS11820 or HMPREF1565_RS11835 | -
D-lactate dehydrogenase | D-lactate + Ubiquinone-8 -> Pyruvate + Ubiquinol-8 | cytoplasm | 1.1.2.4 | HMPREF1565_RS12845 or HMPREF1565_RS14880 | -
alcohol dehydrogenase Propanal | H+ + NADH + Propanal <-> NAD+ + 1-Propanol | cytoplasm | - | HMPREF1565_RS14060 | -
Malic Enzyme (NADP) | L-malate + NADP+ -> CO2 + NADPH + Pyruvate | cytoplasm | 1.1.1.40 | HMPREF1565_RS13705 | -
phosphoenolpyruvate carboxylase, reversible | H+ + Oxaloacetate + phosphate <-> CO2 + H2O + Phosphoenolpyruvate | cytoplasm | 4.1.1.31 | HMPREF1565_RS02190 | -
Dihydroxyacetone phosphotransferase | glycerone + Phosphoenolpyruvate -> Dihydroxyacetone phosphate + Pyruvate | cytoplasm | 2.7.1.121 | HMPREF1565_RS09345 | -
Methylglyoxal Synthase | Dihydroxyacetone phosphate -> methylglyoxal + phosphate | cytoplasm | 4.2.3.3 | HMPREF1565_RS07450 | -